SRR9274705.asm1 (Gibbons-Lab/2021_microbiome_course_data): Lipids
Organism: an organism or community that the file does not name
4 reactions and 6 genes.
The model file names no subsystems; reactions are grouped by the subsystem or pathway that their identifiers have in BiGG, VMH, KEGG or MetaCyc, so a group may be only a fragment of its pathway.

- Decanoyl CoA + NAD+ <-> Trans-Dec-2-enoyl-CoA + H+ + NADH in the cytosol. Acyl CoA dehydrogenase  decanoyl CoA (EC 1.3.99.3), encoded by k141_113_30. MetaNetX MNXR95312.
- Dodecanoyl CoA n C120CoA + NAD+ <-> H+ + NADH + Trans Dodec 2 enoyl CoA in the cytosol. Acyl CoA dehydrogenase  dodecanoyl CoA, encoded by k141_113_30. MetaNetX MNXR95314.
- NAD+ + Palmitoyl-CoA (n-C16:0CoA) <-> H+ + Trans-Hexadec-2-enoyl-CoA + NADH in the cytosol. Acyl-CoA dehydrogenase (hexadecanoyl-CoA), encoded by k141_113_30. Rhea 46072, 46073; MetaNetX MNXR95316.
- Acetyl-CoA + 17 H+ + 6 Malonyl CoA + 12 NADPH -> 6 CO2 + 7 CoA + 5 H2O + 12 NADP+ + Tetradecanoate (n-C14:0) in the cytosol. B-ketoacyl synthetase (n-C14:0) (EC 2.3.1.41), encoded by (k141_168_39 and k141_21_3 and k141_37_33 and k141_75_58) or (k141_168_39 and k141_21_3 and k141_37_33 and k141_75_58 and k141_97_234). MetaNetX MNXR100917.